AGORA2 Staphylococcus epidermidis NIHLM003: Tetrahydrobiopterin metabolism
Organism: Staphylococcus epidermidis NIHLM003
3 reactions and 3 genes.

- 6,7-dihydrobiopterin + proton + Nicotinamide adenine dinucleotide - reduced -> Nicotinamide adenine dinucleotide + 5,6,7,8-tetrahydrobiopterin in the cytosol. 6, 7-Dihydropteridine Reductase (EC 1.5.1.34), encoded by HMPREF9976_RS03360 or HMPREF9976_RS03065.
- GTP + Water -> 7,8-dihydroneopterin 3-triphosphate(4-) + Formate + proton in the cytosol. GTP Cyclohydrolase I (EC 3.5.4.16), encoded by 979218.3.431_2.peg.
- 6,7-dihydrobiopterin + proton + Nicotinamide adenine dinucleotide phosphate - reduced -> Nicotinamide adenine dinucleotide phosphate + 5,6,7,8-tetrahydrobiopterin in the cytosol. NADPH:6, 7-Dihydropteridine Oxidoreductase Ec:1.5.1.34, encoded by HMPREF9976_RS03360 or HMPREF9976_RS03065.